One subsystem of lane121s003954_shovill (franciscozorrilla/soil_auxo), a genome-scale metabolic model of an organism or community that the file does not name: 9 reactions and 14 genes.
The model file names no subsystems; reactions are grouped by the subsystem or pathway that their identifiers have in BiGG, VMH, KEGG or MetaCyc, so a group may be only a fragment of its pathway.

1. Fumarase, EC 4.2.1.2
   Fumarate + H2O ⇌ L-Malate  (cytosol)
   Genes: contig00003_44
   Rhea 12460, 12461; KEGG R01082; MetaNetX MNXR99705

2. Malate dehydrogenase, EC 1.1.1.299, 1.1.1.37
   L-Malate + NAD+ ⇌ H+ + NADH + Oxaloacetate  (cytosol)
   Genes: contig00002_288
   Rhea 21432, 21433; KEGG R00342; MetaNetX MNXR101439

3. Citrate synthase, EC 2.3.3.1, 2.3.3.16, 2.3.3.3
   Acetyl-CoA + H2O + Oxaloacetate → Citrate + CoA + H+  (cytosol)
   Genes: contig00002_290
   Rhea 16845, 16846; KEGG R00351; MetaNetX MNXR96920

4. Aconitate hydratase, EC 4.2.1.3
   Citrate ⇌ Isocitrate  (cytosol)
   Genes: contig00008_59
   Rhea 10336, 10337; KEGG R01324; MetaNetX MNXR95384

5. Isocitrate dehydrogenase (NADP), EC 1.1.1.42
   Isocitrate + NADP+ ⇌ 2-Oxoglutarate + CO2 + NADPH  (cytosol)
   Genes: contig00002_289
   Rhea 19629, 19630; KEGG R00267; MetaNetX MNXR100781

6. 2-Oxogluterate dehydrogenase, EC 1.2.1.52, 1.2.4.2, 1.8.1.4, 2.3.1.61
   2-Oxoglutarate + CoA + NAD+ → CO2 + NADH + Succinyl-CoA  (cytosol)
   Genes: contig00001_126 and contig00020_8 and contig00020_9
   Rhea 27786, 27787; KEGG R08549; MetaNetX MNXR95655

7. Succinyl-CoA synthetase (ADP-forming), EC 6.2.1.5
   ATP + CoA + Succinate ⇌ ADP + Phosphate + Succinyl-CoA  (cytosol)
   Genes: contig00001_277 and contig00001_278
   Rhea 17661, 17662; KEGG R00405; MetaNetX MNXR104635

8. 2 oxoglutarate decarboxylase, EC 4.1.1.71
   2-Oxoglutarate + H+ → CO2 + Succinic semialdehyde  (cytosol)
   Genes: contig00031_5
   Rhea 10524, 10525; KEGG R00272; MetaNetX MNXR102243

9. Succinate dehydrogenase, EC 1.3.5.1
   FADH2 + Fumarate → FAD + Succinate  (cytosol)
   Genes: contig00002_236 and contig00002_237 and contig00002_238
   Rhea 30343, 30344; KEGG R00408; MetaNetX MNXR99636

Genes: contig00008_59, contig00001_126, contig00020_8, contig00020_9, contig00002_290, contig00003_44, contig00002_289, contig00002_288, contig00031_5, contig00002_236, contig00002_237, contig00002_238, contig00001_277, contig00001_278

Subsystem: Citric Acid Cycle